EXTRACELLULAR EXCHANGE in an organism or community that the file does not name
Subsystem of reduced_model_S20 (LewisLabUCSD/iCHO3K), a genome-scale metabolic model of an organism or community that the file does not name. It holds 183 reactions.

Boundary reactions, extracellular space, both ways: cholesteryl docosahexanoate, cholesterol-ester (22:6, delta 4,7,10,13,16,19); 1-alpha,25-dihydroxyvitamin d3; 7-ketolithocholate; 2-methoxyestrone; 2-methoxyestradiol-17beta; 11-Dehydro-thromboxane B2; 5alpha-androstane-3alpha,17beta-diol; 7,8-dihydrobiopterin; 5,15-dihete; dopamine-3-o-glucuronide; dopamine-4-o-glucuronide; 5-s-cysteinylglycine dopa; glutarate; ldl (low-density lipoprotein); ldl-remnant (low-density lipoprotein); homovanillate; n-acetylneuraminate; n-acetylneuraminosyl-d-galactosyl-n-acetyl-d-galactosaminyl-(n-acetylneuraminosyl)-d-galactosyl-d-glucosylceramide dianion; gd2; gm1b; keto-phenylpyruvate; 10-formyltetrahydrofolate; 10-formyltetrahydrofolate-[glu](7); 2 hydroxybutyrate c4h7o3; 2-hydroxyphenylacetate; 3,4-dihydroxyphenylethyleneglycol; 3,4-dihydroxy-l-phenylalanine; L-Dopa; 3',5'-cyclic gmp; 4-aminobutanoate; 4-aminobutanal; trans 4 hydroxy l proline c5h9no3; 4-methylpentanal; 5-formyltetrahydrofolate; 5-methyltetrahydrofolate; heptaglutamyl folate (dhf); heptaglutamyl folate (thf); Acetone; n-acetyl-d-glucosamine; 1-alkyl 2-lysoglycerol 3-phosphocholine; beta-alanine; d-alanyl-d-alanine; aldstrn c; aquacob(iii)alamin; l-arabinose; l-argininium(1+); d-aspartate(1-); bilirubin beta-diglucuronide; beta-tocopherol; (5z,9e,14z)-(8xi,11r,12s)-11,12-epoxy-8-hydroxyicosa-5,9,14-trienoate; camp c10h11n5o6p; alloxan; alpha-Cehc; gama-carboxyethyl-hydroxychroman; hypochlorous acid; alpha-cehc-glucuronide; gama-cehc-glucuronide; chloride; cmp c9h12n3o8p; carbon monoxide; coumarin; 2h-1-benzopyran-2-one; coproporphyrinogen i; creatine cytosol; cervonic acid, c22:6 n-3; cytosine; chondroitin sulfate e (galnac4,6dis-glca) proteoglycan; hydrogen cyanide; deoxycytidine; dgmp c10h12n5o7p; deoxyguanosine; dgtp c10h12n5o13p3; dihydroxyacetone; dihydroxyacetone phosphate; 7,8-dihydrofolate; 2,6 dimethylheptanoyl carnitine; deoxyuridine; 17beta-estradiol 3-glucosiduronic acid; ethanol; fmn c17h19n4o9p; (gal)4 (glc)1 (glcnac)3 (lfuc)3 (cer)1 (13 - 14); gal-glcnac-gal globoside; (gal)4 (glc)1 (glcnac)2 (lfuc)1 (cer)1 (14); galactitol; d-glucosamine; d-glucuronate; glycine; glycine betaine; (s)-glycerate; glycylglycine c4h8n2o3; glycylleucine; glycylproline; glycylsarcosine; oxidized glutathione; gtp c10h12n5o14p3; guanine; apoa1; chitobiose; 3-keto-beta-d-galactose; lactose-6p; galactosylglycerol; 3-ketolactose; uroporphyrinogen i(8-); gm4-pool; gm2-pool; gm1-pool; prostaglandin e3; umbelliferone; 7-hydroxy-2h-1-benzopyran-2-one; l-histidine; hypoxanthine; iodide; l-iduronate; idp c10h11n4o11p2; l-isoleucine; imp c10h11n4o8p; indole 3 acetate c10h8no2; keratan sulfate i; (r)-lactate; l-cystine; leukotriene b4(1-); leukotriene c4 er; leucylleucine; l-kynurenine; Linoleic Acid; l-lysinium(1+); maltopentaose; l-methionine; n-acetyl-beta-d-glucosaminyl-1,2-alpha-d-mannosyl-1,3-(n-acetyl-beta-d-glucosaminyl-1,2-alpha-d-mannosyl-1,6)-(n-acetyl-beta-d-glucosaminyl-1,4)-beta-d-mannosyl-1,4-n-acetyl-beta-d-glucosaminyl-r; nicotinamide; o2; hydroxide ion ho; oxalate; 1-alkyl 2-acteylglycerol 3-phosphocholine; peptidyl-l-lysine; phytanic acid; l-prolinylglycine; 5-phospho-alpha-d-ribose 1-diphosphate; ubiquinol-10; all-trans-retinol; retinoate; d-ribose; riboflavin c17h20n4o6; pa6; d-serine; (s)-3-sulfonatolactate(2-); triglyceride; d-tagatose; thiocyanate; thiamin; thiamin monophosphate; thiamin triphosphate c12h16n4o10p3s; l-threonine.

Boundary reactions, extracellular space, both ways: thymine c5h6n2o2; l-thyroxine; triiodothyronine; l-tryptophan; uracil; urate c5h4n4o3; urea ch4n2o; Uridine 5'-triphosphate; l-valine; calciol; (+)-vitamin d3; cholesterol ester; choline c5h14no; cholate c; 1-timnodnoyl-cholesterol, cholesterol-ester (20:5, delta 5,8,11,14,17); 1-gamma-linolenoyl-cholesterol, cholesterol-ester (18:3, delta 6, 9, 12); n(1)-acetylspermidine; 5-s-glutathionyl-dopamine; (+-)-5-hydroxy-6e,8z,11z,14z,17z-eicosapentaenoic acid; 18r-hydroxy-5z,8z,11z,14z,16e-eicosapentaenoic acid; n-acetyl-d-galactosamine; hdl (high-density lipoprotein); hdl-remnant (high-density lipoprotein); 7z,10z-hexadecadienoic acid; 3-hydroxy butyryl carnitine; 3-hydroxydodecanoylcarnitine; 3-hydroxydecanoylcarnitine; 3-hydroxyhexadecanoylcarnitine; 3-hydroxy-tetradecanoyl carnitine; tiglyl carnitine; (e)-2-methylbut-2-enoyl carnitin; isovaleryl carnitine; (z,z,z)-7,10,13-hexadecatrienoic acid; trans-delta-2-heptadecanoic acid; trans,cis,cis-2,11,14-eicosatrienoic acid.